Metabolic pathways - Microbacterium plantarum (part 3 of 5)
KEGG pathway mpln01100
Organism: Microbacterium plantarum (Prokaryotes > Bacteria > Actinomycetota > Microbacterium)
Genes are placed on KEGG's reference pathway by orthology. The organism may not use every step.
Only part of this genome's gene assignments is listed here.

Siroheme biosynthesis, glutamyl-tRNA => siroheme (module M00846, partly present):
6. Uroporphyrinogen III <=> Precorrin 2. 2 S-Adenosyl-L-methionine + Uroporphyrinogen III <=> 2 S-Adenosyl-L-homocysteine + Precorrin 2 (R03194, EC 2.1.1.107). Catalysed by uroporphyrin-III C-methyltransferase / precorrin-2 dehydrogenase / sirohydrochlorin ferrochelatase: cobA (VC184_01595).
7. Precorrin 2 <=> Sirohydrochlorin. Precorrin 2 + NAD+ <=> Sirohydrochlorin + NADH + H+ (R03947, EC 1.3.1.76). Catalysed by uroporphyrin-III C-methyltransferase / precorrin-2 dehydrogenase / sirohydrochlorin ferrochelatase: cobA.
8. Sirohydrochlorin <=> Siroheme. Siroheme + 2 H+ <=> Fe2+ + Sirohydrochlorin (R02864, EC 4.99.1.4). Catalysed by uroporphyrin-III C-methyltransferase / precorrin-2 dehydrogenase / sirohydrochlorin ferrochelatase: cobA.

Heme biosynthesis, plants and bacteria, glutamate => heme (module M00121, partly present):
1. L-Glutamate <=> L-Glutamyl-tRNA(Glu). tRNA(Glu) + L-Glutamate + ATP <=> L-Glutamyl-tRNA(Glu) + Diphosphate + AMP (R05578, EC 6.1.1.17). Catalysed by glutamyl-tRNA synthetase: gltX (VC184_06820).
2. L-Glutamyl-tRNA(Glu) <=> (S)-4-Amino-5-oxopentanoate. Reaction R04109.
3. (S)-4-Amino-5-oxopentanoate <=> 5-Aminolevulinate. Reaction R02272 (hemL), as in step 2 of module M00846.
4. 5-Aminolevulinate <=> Porphobilinogen. Reaction R00036 (hemB), as in step 3 of module M00846.
5. Porphobilinogen <=> Hydroxymethylbilane. Reaction R00084 (hemC), as in step 4 of module M00846.
6. Hydroxymethylbilane <=> Uroporphyrinogen III. Reaction R03165.
7. Uroporphyrinogen III <=> Coproporphyrinogen III. Uroporphyrinogen III <=> Coproporphyrinogen III + 4 CO2 (R03197, EC 4.1.1.37). Catalysed by uroporphyrinogen decarboxylase: hemE (VC184_08935).
8. Coproporphyrinogen III <=> Protoporphyrinogen IX. Reaction R03220 or R06895.
9. Protoporphyrinogen IX <=> Protoporphyrin. Reaction R03222 or R09489 or R12605.
10. Protoporphyrin <=> Heme. Reaction R00310.

Trehalose biosynthesis, D-glucose-1P => trehalose (module M00565, partly present):
1. D-Glucose 1-phosphate <=> ADP-glucose. Reaction R00948 (glgC), as in step 3 of module M00854.
2. ADP-glucose <=> Amylose. Reaction R02421.
3. Amylose <=> Starch. Reaction R02110 (glgB), as in step 5 of module M00854.
4. Starch <=> Maltodextrin. Starch + n H2O <=> (n+1) Maltodextrin (R11261, EC 3.2.1.68). Catalysed by isoamylase: glgX (VC184_07200), glgX (VC184_14265).
5. Maltodextrin <=> 1-alpha-D-[(1->4)-alpha-D-Glucosyl](n-1)-alpha-D-glucopyranoside (R01824, EC 5.4.99.15). Catalysed by (1->4)-alpha-D-glucan 1-alpha-D-glucosylmutase: treY (VC184_14260).
6. 1-alpha-D-[(1->4)-alpha-D-Glucosyl](n-1)-alpha-D-glucopyranoside <=> alpha,alpha-Trehalose. 1-alpha-D-[(1->4)-alpha-D-Glucosyl](n-1)-alpha-D-glucopyranoside + H2O <=> alpha,alpha-Trehalose + Maltodextrin (R11256, EC 3.2.1.141). Catalysed by maltooligosyltrehalose trehalohydrolase: treZ (VC184_14255).

Ornithine-ammonia cycle (module M00978, partly present):
1. Ammonia <=> L-Glutamine. ATP + L-Glutamate + Ammonia <=> ADP + Orthophosphate + L-Glutamine (R00253, EC 6.3.1.2). Catalysed by glutamine synthetase: glnA (VC184_05975), glnA (VC184_06010).
2. L-Glutamine <=> Carbamoyl phosphate. 2 ATP + L-Glutamine + HCO3- + H2O <=> 2 ADP + Orthophosphate + L-Glutamate + Carbamoyl phosphate (R00575, EC 6.3.5.5). Catalysed by carbamoyl-phosphate synthase large subunit: carB (VC184_08105); carbamoyl-phosphate synthase small subunit: carA (VC184_08110).
3. Carbamoyl phosphate <=> L-Citrulline. Reaction R01398 (argF), as in step 1 of module M00844.
4. L-Citrulline <=> N-(L-Arginino)succinate. Reaction R01954 (argG), as in step 2 of module M00844.
5. N-(L-Arginino)succinate <=> L-Arginine. Reaction R01086 (argH), as in step 3 of module M00844.
6. L-Arginine <=> CO2 + Ammonia. Reaction R13308.

Tryptophan biosynthesis, chorismate => tryptophan (module M00023, partly present):
1. Chorismate <=> Anthranilate. Reaction R00985 or R00986.
2. Anthranilate <=> N-(5-Phospho-D-ribosyl)anthranilate. N-(5-Phospho-D-ribosyl)anthranilate + Diphosphate <=> Anthranilate + 5-Phospho-alpha-D-ribose 1-diphosphate (R01073, EC 2.4.2.18). Catalysed by anthranilate phosphoribosyltransferase: trpD (VC184_05545).
3. N-(5-Phospho-D-ribosyl)anthranilate <=> 1-(2-Carboxyphenylamino)-1-deoxy-D-ribulose 5-phosphate (R03509, EC 5.3.1.24). Catalysed by phosphoribosyl isomerase A: priA.
4. 1-(2-Carboxyphenylamino)-1-deoxy-D-ribulose 5-phosphate <=> Indoleglycerol phosphate. 1-(2-Carboxyphenylamino)-1-deoxy-D-ribulose 5-phosphate <=> Indoleglycerol phosphate + CO2 + H2O (R03508, EC 4.1.1.48). Catalysed by indole-3-glycerol phosphate synthase: trpC (VC184_08030).
5. Indoleglycerol phosphate <=> L-Tryptophan. L-Serine + Indoleglycerol phosphate <=> L-Tryptophan + D-Glyceraldehyde 3-phosphate + H2O (R02722, EC 4.2.1.20). Catalysed by tryptophan synthase alpha chain: trpA (VC184_08020); tryptophan synthase beta chain: trpB (VC184_08025).

NAD biosynthesis, aspartate => quinolinate => NAD (module M00115, partly present):
1. L-Aspartate <=> Iminoaspartate. L-Aspartate + Oxygen <=> Iminoaspartate + Hydrogen peroxide (R00481, EC 1.4.3.16). Catalysed by L-aspartate oxidase: nadB (VC184_08440).
2. Iminoaspartate <=> Quinolinate. Quinolinate + 2 H2O + Orthophosphate <=> Iminoaspartate + Glycerone phosphate (R04292, EC 2.5.1.72). Catalysed by quinolinate synthase: nadA (VC184_08435).
3. Quinolinate <=> Nicotinate D-ribonucleotide. Nicotinate D-ribonucleotide + Diphosphate + CO2 <=> Quinolinate + 5-Phospho-alpha-D-ribose 1-diphosphate (R03348, EC 2.4.2.19). Catalysed by nicotinate-nucleotide pyrophosphorylase (carboxylating): nadC (VC184_08445).
4. Nicotinate D-ribonucleotide <=> Deamino-NAD+. ATP + Nicotinate D-ribonucleotide <=> Diphosphate + Deamino-NAD+ (R03005, EC 2.7.7.18). Catalysed by nicotinate-nucleotide adenylyltransferase: nadD (VC184_07610).
5. Deamino-NAD+ <=> NAD+. Reaction R00189 or R00257.

Adenine ribonucleotide degradation, AMP => Urate (module M00958, partly present):
1. AMP <=> IMP. Reaction R00181.
2. IMP <=> Inosine. IMP + H2O <=> Inosine + Orthophosphate (R01126, EC 3.1.3.5). Catalysed by 5'-nucleotidase: VC184_01925.
3. From the substrate of step 1: AMP <=> Adenosine. AMP + H2O <=> Adenosine + Orthophosphate (R00183, EC 3.1.3.5). Catalysed by 5'-nucleotidase: VC184_01925.
4. Adenosine <=> Inosine. Adenosine + H2O <=> Inosine + Ammonia (R01560, EC 3.5.4.4). Catalysed by adenosine deaminase: VC184_12335.
5. Inosine <=> Hypoxanthine. Inosine + Orthophosphate <=> Hypoxanthine + alpha-D-Ribose 1-phosphate (R01863, EC 2.4.2.1). Catalysed by purine-nucleoside phosphorylase: VC184_12275.
6. Hypoxanthine <=> Xanthine. Reaction R01768 or R01769.
7. Xanthine <=> Urate. Reaction R02103 or R02107.

Phenylalanine biosynthesis, chorismate => phenylpyruvate => phenylalanine (module M00024, partly present):
1. Chorismate <=> Prephenate (R01715, EC 5.4.99.5). Catalysed by chorismate mutase: VC184_00645.
2. Prephenate <=> Phenylpyruvate. Prephenate <=> Phenylpyruvate + H2O + CO2 (R01373, EC 4.2.1.51). Catalysed by prephenate dehydratase: pheA (VC184_02770).
3. Phenylpyruvate <=> L-Phenylalanine. L-Phenylalanine + 2-Oxoglutarate <=> Phenylpyruvate + L-Glutamate (R00694, EC 2.6.1.1, 2.6.1.9). Catalysed by aspartate aminotransferase: VC184_03820; histidinol-phosphate aminotransferase: VC184_04875, VC184_15855.

Tyrosine biosynthesis, chorismate => HPP => tyrosine (module M00025, partly present):
1. Chorismate <=> Prephenate. Reaction R01715 (VC184_00645), as in step 1 of module M00024.
2. Prephenate <=> 3-(4-Hydroxyphenyl)pyruvate. Prephenate + NAD+ <=> 3-(4-Hydroxyphenyl)pyruvate + CO2 + NADH + H+ (R01728, EC 1.3.1.12). Catalysed by prephenate dehydrogenase: VC184_13010.
3. 3-(4-Hydroxyphenyl)pyruvate <=> L-Tyrosine. L-Tyrosine + 2-Oxoglutarate <=> 3-(4-Hydroxyphenyl)pyruvate + L-Glutamate (R00734, EC 2.6.1.1, 2.6.1.9). Catalysed by aspartate aminotransferase: VC184_03820; histidinol-phosphate aminotransferase: VC184_04875, VC184_15855.

Pyrimidine ribonucleotide biosynthesis, UMP => UDP/UTP,CDP/CTP (module M00052, partly present):
1. UMP <=> UDP. ATP + UMP <=> ADP + UDP (R00158, EC 2.7.4.22). Catalysed by uridylate kinase: pyrH (VC184_07140).
2. UDP <=> UTP. ATP + UDP <=> ADP + UTP (R00156, EC 2.7.4.6). Catalysed by nucleoside-diphosphate kinase: ndk.
3. UTP <=> CTP. Reaction R00571 or R00573.
4. CTP <=> CDP. ATP + CDP <=> ADP + CTP (R00570, EC 2.7.4.6). Catalysed by nucleoside-diphosphate kinase: ndk.

Homoprotocatechuate degradation, homoprotocatechuate => 2-oxohept-3-enedioate (module M00533, partly present):
1. 3,4-Dihydroxyphenylacetate <=> 2-Hydroxy-5-carboxymethylmuconate semialdehyde. Reaction R03303.
2. 2-Hydroxy-5-carboxymethylmuconate semialdehyde <=> 5-Carboxymethyl-2-hydroxymuconate. 2-Hydroxy-5-carboxymethylmuconate semialdehyde + NAD+ + H2O <=> 5-Carboxymethyl-2-hydroxymuconate + NADH + H+ (R04418, EC 1.2.1.60). Catalysed by 5-carboxymethyl-2-hydroxymuconic-semialdehyde dehydrogenase: hpaE (VC184_02945).
3. 5-Carboxymethyl-2-hydroxymuconate <=> 5-Carboxy-2-oxohept-3-enedioate. Reaction R04379.
4. 5-Carboxy-2-oxohept-3-enedioate <=> 2-Hydroxyhepta-2,4-dienedioate. 5-Carboxy-2-oxohept-3-enedioate <=> 2-Hydroxyhepta-2,4-dienedioate + CO2 (R04380, EC 4.1.1.68). Catalysed by 5-oxopent-3-ene-1,2,5-tricarboxylate decarboxylase / 2-hydroxyhepta-2,4-diene-1,7-dioate isomerase: VC184_02955.
5. 2-Hydroxyhepta-2,4-dienedioate <=> 2-Oxohept-3-enedioate. 2-Oxohept-3-enedioate <=> 2-Hydroxyhepta-2,4-dienedioate (R04134, EC 5.3.3.-). Catalysed by 5-oxopent-3-ene-1,2,5-tricarboxylate decarboxylase / 2-hydroxyhepta-2,4-diene-1,7-dioate isomerase: VC184_02955.

Isoleucine biosynthesis, pyruvate => 2-oxobutanoate (module M00535, partly present):
1. Pyruvate <=> (R)-2-Methylmalate. Reaction R07399.
2. (R)-2-Methylmalate <=> 2-Methylmaleate. (R)-2-Methylmalate <=> 2-Methylmaleate + H2O (R03896, EC 4.2.1.35). Catalysed by 3-isopropylmalate/(R)-2-methylmalate dehydratase large subunit: leuC; 3-isopropylmalate/(R)-2-methylmalate dehydratase small subunit: leuD.
3. 2-Methylmaleate <=> D-erythro-3-Methylmalate. 2-Methylmaleate + H2O <=> D-erythro-3-Methylmalate (R03898, EC 4.2.1.35). Catalysed by 3-isopropylmalate/(R)-2-methylmalate dehydratase large subunit: leuC; 3-isopropylmalate/(R)-2-methylmalate dehydratase small subunit: leuD.
4. D-erythro-3-Methylmalate <=> 2-Oxobutanoate. 2-Oxobutanoate + CO2 + NADH + H+ <=> D-erythro-3-Methylmalate + NAD+ (R00994, EC 1.1.1.85). Catalysed by 3-isopropylmalate dehydrogenase: VC184_06785.

Cysteine biosynthesis, methionine => cysteine (module M00609, partly present):
1. L-Methionine <=> S-Adenosyl-L-methionine. Orthophosphate + Diphosphate + S-Adenosyl-L-methionine <=> ATP + L-Methionine + H2O (R00177, EC 2.5.1.6). Catalysed by S-adenosylmethionine synthetase: metK (VC184_08085).
2. S-Adenosyl-L-methionine <=> S-Adenosyl-L-homocysteine. Reaction R10404.
3. S-Adenosyl-L-homocysteine <=> S-Ribosyl-L-homocysteine. S-Adenosyl-L-homocysteine + H2O <=> S-Ribosyl-L-homocysteine + Adenine (R00194, EC 3.2.2.9). Catalysed by adenosylhomocysteine nucleosidase: VC184_03425.
4. S-Ribosyl-L-homocysteine <=> L-Homocysteine. S-Ribosyl-L-homocysteine <=> (S)-4,5-Dihydroxypentane-2,3-dione + L-Homocysteine (R01291, EC 4.4.1.21). Catalysed by S-ribosylhomocysteine lyase: VC184_03225.
5. L-Homocysteine <=> L-Cystathionine. Reaction R10305.
6. L-Cystathionine <=> L-Cysteine. Reaction R01001.

Guanine ribonucleotide biosynthesis, IMP => GDP,GTP (module M00050, partly present):
1. IMP <=> Xanthosine 5'-phosphate. Reaction R01130.
2. Xanthosine 5'-phosphate <=> GMP. Reaction R01230 or R01231.
3. GMP <=> GDP. ATP + GMP <=> ADP + GDP (R00332, EC 2.7.4.8). Catalysed by guanylate kinase: gmk (VC184_08095).
4. GDP <=> GTP. ATP + GDP <=> ADP + GTP (R00330, EC 2.7.4.6). Catalysed by nucleoside-diphosphate kinase: ndk.

Glycogen degradation, glycogen => glucose-6P (module M00855, partly present):
1. Starch <=> D-Glucose 1-phosphate. Starch + Orthophosphate <=> Amylose + D-Glucose 1-phosphate (R02111, EC 2.4.1.1). Catalysed by glycogen phosphorylase: VC184_10240; 4-alpha-glucanotransferase: malQ (VC184_16245).
2. D-Glucose 1-phosphate <=> D-Glucose 6-phosphate (R08639, EC 5.4.2.2). Catalysed by phosphoglucomutase: pgm.

Guanine ribonucleotide degradation, GMP => Urate (module M00959, partly present):
1. GMP <=> Guanosine. GMP + H2O <=> Guanosine + Orthophosphate (R01227, EC 3.1.3.5). Catalysed by 5'-nucleotidase: VC184_01925.
2. Guanosine <=> Guanine. Guanosine + Orthophosphate <=> Guanine + alpha-D-Ribose 1-phosphate (R02147, EC 2.4.2.1). Catalysed by purine-nucleoside phosphorylase: VC184_12275.
3. Guanine <=> Xanthine. Reaction R01676.
4. Xanthine <=> Urate. Reaction R02103 or R02107.

Further reactions:
* Acetyl-[acyl-carrier protein] + Malonyl-[acyl-carrier protein] <=> Acetoacetyl-[acp]. Acetyl-[acyl-carrier protein] + Malonyl-[acyl-carrier protein] <=> Acetoacetyl-[acp] + CO2 + Acyl-carrier protein (R04355, EC 2.3.1.179). Catalysed by 3-oxoacyl-[acyl-carrier-protein] synthase II: VC184_05910.
* Butyryl-[acp] + Malonyl-[acyl-carrier protein] <=> 3-Oxohexanoyl-[acp]. Butyryl-[acp] + Malonyl-[acyl-carrier protein] <=> 3-Oxohexanoyl-[acp] + CO2 + Acyl-carrier protein (R04952, EC 2.3.1.179). Catalysed by 3-oxoacyl-[acyl-carrier-protein] synthase II: VC184_05910.
* Hexanoyl-[acp] + Malonyl-[acyl-carrier protein] <=> 3-Oxooctanoyl-[acp]. Hexanoyl-[acp] + Malonyl-[acyl-carrier protein] <=> 3-Oxooctanoyl-[acp] + CO2 + Acyl-carrier protein (R04957, EC 2.3.1.179). Catalysed by 3-oxoacyl-[acyl-carrier-protein] synthase II: VC184_05910.
* Octanoyl-[acp] + Malonyl-[acyl-carrier protein] <=> 3-Oxodecanoyl-[acp]. Octanoyl-[acp] + Malonyl-[acyl-carrier protein] <=> 3-Oxodecanoyl-[acp] + CO2 + Acyl-carrier protein (R04960, EC 2.3.1.179). Catalysed by 3-oxoacyl-[acyl-carrier-protein] synthase II: VC184_05910.
* Decanoyl-[acp] + Malonyl-[acyl-carrier protein] <=> 3-Oxododecanoyl-[acp]. Decanoyl-[acp] + Malonyl-[acyl-carrier protein] <=> 3-Oxododecanoyl-[acp] + CO2 + Acyl-carrier protein (R04963, EC 2.3.1.179). Catalysed by 3-oxoacyl-[acyl-carrier-protein] synthase II: VC184_05910.
* Dodecanoyl-[acyl-carrier protein] + Malonyl-[acyl-carrier protein] <=> 3-Oxotetradecanoyl-[acp]. Dodecanoyl-[acyl-carrier protein] + Malonyl-[acyl-carrier protein] <=> 3-Oxotetradecanoyl-[acp] + CO2 + Acyl-carrier protein (R04726, EC 2.3.1.179). Catalysed by 3-oxoacyl-[acyl-carrier-protein] synthase II: VC184_05910.
* Tetradecanoyl-[acp] + Malonyl-[acyl-carrier protein] <=> 3-Oxohexadecanoyl-[acp]. Tetradecanoyl-[acp] + Malonyl-[acyl-carrier protein] <=> 3-Oxohexadecanoyl-[acp] + CO2 + Acyl-carrier protein (R04968, EC 2.3.1.179). Catalysed by 3-oxoacyl-[acyl-carrier-protein] synthase II: VC184_05910.
* Acetyl-CoA <=> Malonyl-CoA. ATP + Acetyl-CoA + HCO3- <=> ADP + Orthophosphate + Malonyl-CoA (R00742, EC 6.4.1.2). Catalysed by acetyl-CoA/propionyl-CoA/long-chain acyl-CoA carboxylase, biotin carboxylase, biotin carboxyl carrier protein: VC184_12260.
* 3-Hydroxypropionyl-CoA <=> Propenoyl-CoA. 3-Hydroxypropionyl-CoA <=> Propenoyl-CoA + H2O (R03045, EC 4.2.1.17). Catalysed by enoyl-CoA hydratase: VC184_02235.
* Propanoyl-CoA <=> (S)-Methylmalonyl-CoA. ATP + Propanoyl-CoA + HCO3- <=> ADP + Orthophosphate + (S)-Methylmalonyl-CoA (R01859, EC 6.4.1.3). Catalysed by acetyl-CoA/propionyl-CoA/long-chain acyl-CoA carboxylase, biotin carboxylase, biotin carboxyl carrier protein: VC184_12260; propionyl-CoA/long-chain acyl-CoA carboxylase carboxyl transferase subunit: VC184_12225.
* Malonyl-CoA + Acyl-carrier protein <=> Malonyl-[acyl-carrier protein]. Malonyl-CoA + Acyl-carrier protein <=> CoA + Malonyl-[acyl-carrier protein] (R01626, EC 2.3.1.39). Catalysed by [acyl-carrier-protein] S-malonyltransferase: VC184_05925.
* Catechol <=> 2-Hydroxymuconate semialdehyde. Catechol + Oxygen <=> 2-Hydroxymuconate semialdehyde (R00816, EC 1.13.11.2). Catalysed by catechol 2,3-dioxygenase: VC184_00875.
* Acetaldehyde <=> Acetyl-CoA. Acetaldehyde + CoA + NAD+ <=> Acetyl-CoA + NADH + H+ (R00228, EC 1.2.1.10). Catalysed by acetaldehyde dehydrogenase / alcohol dehydrogenase: adhE (VC184_05230).
* 4-Methylcatechol <=> 2-Hydroxy-5-methyl-cis,cis-muconic semialdehyde. 4-Methylcatechol + Oxygen <=> 2-Hydroxy-5-methyl-cis,cis-muconic semialdehyde (R05295, EC 1.13.11.2). Catalysed by catechol 2,3-dioxygenase: VC184_00875.
* OPC8-CoA <=> trans-2-Enoyl-OPC8-CoA. OPC8-CoA + FAD <=> trans-2-Enoyl-OPC8-CoA + FADH2 (R07888, EC 1.3.3.6). Catalysed by acyl-CoA oxidase: VC184_01230.
* 3-Oxo-OPC8-CoA <=> OPC6-CoA. OPC6-CoA + Acetyl-CoA <=> CoA + 3-Oxo-OPC8-CoA (R07891, EC 2.3.1.16). Catalysed by acetyl-CoA acyltransferase: VC184_06150.
* OPC6-CoA <=> trans-2-Enoyl-OPC6-CoA. OPC6-CoA + FAD <=> trans-2-Enoyl-OPC6-CoA + FADH2 (R07892, EC 1.3.3.6). Catalysed by acyl-CoA oxidase: VC184_01230.
* 3-Oxo-OPC6-CoA <=> OPC4-CoA. OPC4-CoA + Acetyl-CoA <=> CoA + 3-Oxo-OPC6-CoA (R07895, EC 2.3.1.16). Catalysed by acetyl-CoA acyltransferase: VC184_06150.
* OPC4-CoA <=> trans-2-Enoyl-OPC4-CoA. OPC4-CoA + FAD <=> trans-2-Enoyl-OPC4-CoA + FADH2 (R07896, EC 1.3.3.6). Catalysed by acyl-CoA oxidase: VC184_01230.
* 3-Oxo-OPC4-CoA <=> (+)-7-Isojasmonic acid CoA. (+)-7-Isojasmonic acid CoA + Acetyl-CoA <=> CoA + 3-Oxo-OPC4-CoA (R07899, EC 2.3.1.16). Catalysed by acetyl-CoA acyltransferase: VC184_06150.
* 2-Oxoglutarate <=> L-Glutamate. L-Glutamate + NADP+ + H2O <=> 2-Oxoglutarate + Ammonia + NADPH + H+ (R00248, EC 1.4.1.13, 1.4.1.4). Catalysed by glutamate dehydrogenase (NADP+): gdhA (VC184_08710); glutamate synthase (NADPH) large chain: gltB (VC184_08010); glutamate synthase (NADPH) small chain: VC184_08005.
* D-Erythrose 4-phosphate + Glycerone phosphate <=> Sedoheptulose 1,7-bisphosphate. Sedoheptulose 1,7-bisphosphate <=> Glycerone phosphate + D-Erythrose 4-phosphate (R01829, EC 4.1.2.13). Catalysed by fructose-bisphosphate aldolase, class II: fbaA.
* 5'-Methylthioadenosine <=> 5-Methylthio-D-ribose. 5'-Methylthioadenosine + H2O <=> Adenine + 5-Methylthio-D-ribose (R01401, EC 3.2.2.9). Catalysed by adenosylhomocysteine nucleosidase: VC184_03425.
* Chorismate <=> 2-Amino-2-deoxyisochorismate. 2-Amino-2-deoxyisochorismate + L-Glutamate <=> Chorismate + L-Glutamine (R08956, EC 2.6.1.86). Catalysed by 2-amino-4-deoxychorismate synthase: VC184_11005.
* 5-Aminopentanoate <=> 5-Oxopentanoate. 5-Aminopentanoate + 2-Oxoglutarate <=> 5-Oxopentanoate + L-Glutamate (R02274, EC 2.6.1.48). Catalysed by 4-aminobutyrate aminotransferase / (S)-3-amino-2-methylpropionate transaminase / 5-aminovalerate transaminase: gabT.
* 5-Oxopentanoate <=> Glutarate. 5-Oxopentanoate + NAD+ + H2O <=> Glutarate + NADH + H+ (R02401, EC 1.2.1.20). Catalysed by succinate-semialdehyde dehydrogenase / glutarate-semialdehyde dehydrogenase: VC184_03930, VC184_03935.
* Glutaryl-CoA <=> Crotonoyl-CoA. Glutaryl-CoA + Electron-transferring flavoprotein <=> Crotonoyl-CoA + Reduced electron-transferring flavoprotein + CO2 (R02488, EC 1.3.8.6). Catalysed by glutaryl-CoA dehydrogenase: VC184_12795.
* Chorismate <=> Isochorismate (R01717, EC 5.4.4.2). Catalysed by menaquinone-specific isochorismate synthase: VC184_03600.
* Isochorismate <=> 2-Succinyl-5-enolpyruvyl-6-hydroxy-3-cyclohexene-1-carboxylate. Isochorismate + 2-Oxoglutarate <=> 2-Succinyl-5-enolpyruvyl-6-hydroxy-3-cyclohexene-1-carboxylate + CO2 (R08165, EC 2.2.1.9). Catalysed by 2-succinyl-5-enolpyruvyl-6-hydroxy-3-cyclohexene-1-carboxylate synthase: menD (VC184_03595).
* Glycine <=> L-Serine. 5,10-Methylenetetrahydrofolate + Glycine + H2O <=> Tetrahydrofolate + L-Serine (R00945, EC 2.1.2.1). Catalysed by glycine hydroxymethyltransferase: glyA (VC184_12535).
* D-Glycerate <=> 2-Phospho-D-glycerate. D-Glycerate + ATP <=> 2-Phospho-D-glycerate + ADP (R08572, EC 2.7.1.165). Catalysed by glycerate 2-kinase: VC184_02670.
* Malonyl-[acp] methyl ester <=> 3-Ketoglutaryl-[acp] methyl ester. Malonyl-[acp] methyl ester + Malonyl-[acyl-carrier protein] <=> 3-Ketoglutaryl-[acp] methyl ester + CO2 + Acyl-carrier protein (R10115, EC 2.3.1.179). Catalysed by 3-oxoacyl-[acyl-carrier-protein] synthase II: VC184_05910.
* Glutaryl-[acp] methyl ester <=> 3-Ketopimeloyl-[acp] methyl ester. Glutaryl-[acp] methyl ester + Malonyl-[acyl-carrier protein] <=> 3-Ketopimeloyl-[acp] methyl ester + CO2 + Acyl-carrier protein (R10119, EC 2.3.1.179). Catalysed by 3-oxoacyl-[acyl-carrier-protein] synthase II: VC184_05910.
* 4-Amino-5-hydroxymethyl-2-methylpyrimidine diphosphate + 2-(2-Carboxy-4-methylthiazol-5-yl)ethyl phosphate <=> Thiamin monophosphate. 4-Amino-5-hydroxymethyl-2-methylpyrimidine diphosphate + 2-(2-Carboxy-4-methylthiazol-5-yl)ethyl phosphate <=> Thiamin monophosphate + Diphosphate + CO2 (R10712, EC 2.5.1.3). Catalysed by thiamine-phosphate pyrophosphorylase: thiE; hydroxymethylpyrimidine kinase / phosphomethylpyrimidine kinase / thiamine-phosphate diphosphorylase: thiD.
* Thiamin monophosphate <=> Thiamin diphosphate. ATP + Thiamin monophosphate <=> ADP + Thiamin diphosphate (R00617, EC 2.7.4.16). Catalysed by thiamine-monophosphate kinase: thiL (VC184_06950).
* Demethylmenaquinol <=> Menaquinol. Demethylmenaquinol + S-Adenosyl-L-methionine <=> Menaquinol + S-Adenosyl-L-homocysteine (R09736, EC 2.1.1.163). Catalysed by demethylmenaquinone methyltransferase / 2-methoxy-6-polyprenyl-1,4-benzoquinol methylase: VC184_03610.
* 2-Methoxy-6-all-trans-polyprenyl-1,4-benzoquinol <=> 5-Methoxy-2-methyl-3-(all-trans-polyprenyl)benzene-1,4-diol. S-Adenosyl-L-methionine + 2-Methoxy-6-all-trans-polyprenyl-1,4-benzoquinol <=> S-Adenosyl-L-homocysteine + 5-Methoxy-2-methyl-3-(all-trans-polyprenyl)benzene-1,4-diol (R09737, EC 2.1.1.201). Catalysed by demethylmenaquinone methyltransferase / 2-methoxy-6-polyprenyl-1,4-benzoquinol methylase: VC184_03610.
* UDP-glucose <=> UDP-glucuronate. UDP-glucose + H2O + 2 NAD+ <=> UDP-glucuronate + 2 NADH + 2 H+ (R00286, EC 1.1.1.22). Catalysed by UDPglucose 6-dehydrogenase: VC184_13670.
* D-Xylulose <=> D-Xylulose 5-phosphate. ATP + D-Xylulose <=> ADP + D-Xylulose 5-phosphate (R01639, EC 2.7.1.17). Catalysed by xylulokinase: xylB (VC184_14385).
* trans-Cinnamate <=> cis-3-(3-Carboxyethenyl)-3,5-cyclohexadiene-1,2-diol. trans-Cinnamate + Oxygen + NADH + H+ <=> cis-3-(3-Carboxyethenyl)-3,5-cyclohexadiene-1,2-diol + NAD+ (R06783, EC 1.14.12.19). Catalysed by 3-phenylpropionate/trans-cinnamate dioxygenase ferredoxin component: VC184_05725.
* 4-Methylbenzyl alcohol <=> p-Tolualdehyde. 4-Methylbenzyl alcohol + NAD+ <=> p-Tolualdehyde + NADH + H+ (R05282, EC 1.1.1.90). Catalysed by aryl-alcohol dehydrogenase: VC184_10960.
* 2-Methylbenzyl alcohol <=> 2-Methylbenzaldehyde. 2-Methylbenzyl alcohol + NAD+ <=> 2-Methylbenzaldehyde + NADH + H+ (R05348, EC 1.1.1.90). Catalysed by aryl-alcohol dehydrogenase: VC184_10960.
* 3-Methylbenzyl alcohol <=> 3-Methylbenzaldehyde. 3-Methylbenzyl alcohol + NAD+ <=> 3-Methylbenzaldehyde + NADH + H+ (R05347, EC 1.1.1.90). Catalysed by aryl-alcohol dehydrogenase: VC184_10960.
* 5-Carboxy-2-pentenoyl-CoA <=> (3S)-3-Hydroxyadipyl-CoA. 5-Carboxy-2-pentenoyl-CoA + H2O <=> (3S)-3-Hydroxyadipyl-CoA (R06942, EC 4.2.1.17). Catalysed by enoyl-CoA hydratase: VC184_02235.
* (3S)-3-Hydroxyadipyl-CoA <=> 3-Oxoadipyl-CoA. (3S)-3-Hydroxyadipyl-CoA + NAD+ <=> 3-Oxoadipyl-CoA + NADH + H+ (R06941, EC 1.1.1.157). Catalysed by 3-hydroxybutyryl-CoA dehydrogenase: VC184_01020.
* 3-Oxoadipyl-CoA <=> Succinyl-CoA. Succinyl-CoA + Acetyl-CoA <=> CoA + 3-Oxoadipyl-CoA (R00829, EC 2.3.1.16). Catalysed by acetyl-CoA acyltransferase: VC184_06150.
* L-Leucine <=> 4-Methyl-2-oxopentanoate. L-Leucine + 2-Oxoglutarate <=> 4-Methyl-2-oxopentanoate + L-Glutamate (R01090, EC 2.6.1.42). Catalysed by branched-chain amino acid aminotransferase: VC184_06790.
* 4-Methyl-2-oxopentanoate + Thiamin diphosphate <=> 3-Methyl-1-hydroxybutyl-ThPP + CO2 (R07601, EC 1.2.4.4). Catalysed by 2-oxoisovalerate dehydrogenase E1 component subunit alpha: VC184_15825; 2-oxoisovalerate dehydrogenase E1 component subunit beta: VC184_15820.
* 3-Methyl-1-hydroxybutyl-ThPP + Enzyme N6-(lipoyl)lysine <=> [Dihydrolipoyllysine-residue (2-methylpropanoyl)transferase] S-(3-methylbutanoyl)dihydrolipoyllysine + Thiamin diphosphate (R07602, EC 1.2.4.4). Catalysed by 2-oxoisovalerate dehydrogenase E1 component subunit alpha: VC184_15825; 2-oxoisovalerate dehydrogenase E1 component subunit beta: VC184_15820.
* [Dihydrolipoyllysine-residue (2-methylpropanoyl)transferase] S-(3-methylbutanoyl)dihydrolipoyllysine <=> 3-Methylbutanoyl-CoA + Enzyme N6-(dihydrolipoyl)lysine. 3-Methylbutanoyl-CoA + Enzyme N6-(dihydrolipoyl)lysine <=> CoA + [Dihydrolipoyllysine-residue (2-methylpropanoyl)transferase] S-(3-methylbutanoyl)dihydrolipoyllysine (R04097, EC 2.3.1.168). Catalysed by 2-oxoisovalerate dehydrogenase E2 component (dihydrolipoyl transacylase): VC184_15815.
* Oxaloacetate <=> L-Aspartate. L-Aspartate + 2-Oxoglutarate <=> Oxaloacetate + L-Glutamate (R00355, EC 2.6.1.1). Catalysed by aspartate aminotransferase: VC184_03820.
* Pyruvate <=> L-Alanine. L-Alanine + 2-Oxoglutarate <=> Pyruvate + L-Glutamate (R00258, EC 2.6.1.2). Catalysed by alanine-synthesizing transaminase: VC184_11920.
* (6Z,9Z,12Z,15Z,18Z,21Z)-Tetracosahexaenoyl-CoA => (2E,6Z,9Z,12Z,15Z,18Z,21Z)-Tetracosaheptaenoyl-CoA. (6Z,9Z,12Z,15Z,18Z,21Z)-Tetracosahexaenoyl-CoA + Oxygen <=> (2E,6Z,9Z,12Z,15Z,18Z,21Z)-Tetracosaheptaenoyl-CoA + Hydrogen peroxide (R07934, EC 1.3.3.6). Catalysed by acyl-CoA oxidase: VC184_01230.
* (6Z,9Z,12Z,15Z,18Z)-Tetracosapentaenoyl-CoA => (2E,6Z,9Z,12Z,15Z,18Z)-Tetracosahexaenoyl-CoA. (6Z,9Z,12Z,15Z,18Z)-Tetracosapentaenoyl-CoA + Oxygen <=> (2E,6Z,9Z,12Z,15Z,18Z)-Tetracosahexaenoyl-CoA + Hydrogen peroxide (R07950, EC 1.3.3.6). Catalysed by acyl-CoA oxidase: VC184_01230.
* Indoleglycerol phosphate <=> Indole. Indoleglycerol phosphate <=> Indole + D-Glyceraldehyde 3-phosphate (R02340, EC 4.2.1.20). Catalysed by tryptophan synthase alpha chain: trpA; tryptophan synthase beta chain: trpB.
* Acetate <=> Acetyl-CoA. ATP + Acetate + CoA <=> AMP + Diphosphate + Acetyl-CoA (R00235, EC 6.2.1.1). Catalysed by acetyl-CoA synthetase: VC184_04450, acs (VC184_10715).
* 2-Oxo-3-hydroxy-4-phosphobutanoate <=> O-Phospho-4-hydroxy-L-threonine. O-Phospho-4-hydroxy-L-threonine + 2-Oxoglutarate <=> 2-Oxo-3-hydroxy-4-phosphobutanoate + L-Glutamate (R05085, EC 2.6.1.52). Catalysed by phosphoserine aminotransferase: serC.
* 2-Dehydro-3-deoxy-6-phospho-D-gluconate <=> D-Glyceraldehyde 3-phosphate + Pyruvate (R05605, EC 4.1.2.14). Catalysed by 2-dehydro-3-deoxyphosphogluconate aldolase / (4S)-4-hydroxy-2-oxoglutarate aldolase: VC184_01335, eda (VC184_08765).
* Thiamin monophosphate <=> Thiamine. Thiamin monophosphate + H2O <=> Thiamine + Orthophosphate (R02135, EC 3.1.3.1, 3.1.3.100). Catalysed by alkaline phosphatase: phoA; ribosome biogenesis GTPase / thiamine phosphate phosphatase: rsgA (VC184_11870).
* Carbamoyl phosphate <=> N-Carbamoyl-L-aspartate. Carbamoyl phosphate + L-Aspartate <=> Orthophosphate + N-Carbamoyl-L-aspartate (R01397, EC 2.1.3.2). Catalysed by aspartate carbamoyltransferase catalytic subunit: VC184_08125.
* Orotate + 5-Phospho-alpha-D-ribose 1-diphosphate <=> Orotidine 5'-phosphate. Orotidine 5'-phosphate + Diphosphate <=> Orotate + 5-Phospho-alpha-D-ribose 1-diphosphate (R01870, EC 2.4.2.10). Catalysed by orotate phosphoribosyltransferase: pyrE (VC184_01900).
* Orotidine 5'-phosphate <=> UMP. Orotidine 5'-phosphate <=> UMP + CO2 (R00965, EC 4.1.1.23). Catalysed by orotidine-5'-phosphate decarboxylase: pyrF (VC184_08100).
* L-Threonine <=> 2-Oxobutanoate. L-Threonine <=> 2-Oxobutanoate + Ammonia (R00996, EC 4.3.1.19). Catalysed by threonine dehydratase: ilvA (VC184_08630).
* (Gal)1 (GlcNAc)2 (S)1 <=> (Gal)1 (GlcNAc)1 (S)1. G13074 + H2O <=> G01391 + N-Acetyl-D-glucosamine (R07809, EC 3.2.1.52). Catalysed by hexosaminidase: VC184_12540.
* (Gal)1 (GlcNAc)2 (S)2 <=> (Gal)1 (GlcNAc)1 (S)1. G13073 + H2O <=> G01391 + N-Acetyl-D-glucosamine 6-sulfate (R07810, EC 3.2.1.52). Catalysed by hexosaminidase: VC184_12540.
* Very-long-chain acyl-CoA <=> Very-long-chain alpha-carboxyacyl-CoA. ATP + Very-long-chain acyl-CoA + HCO3- <=> ADP + Orthophosphate + Very-long-chain alpha-carboxyacyl-CoA (R13256, EC 6.4.1.-). Catalysed by acetyl-CoA/propionyl-CoA/long-chain acyl-CoA carboxylase, biotin carboxylase, biotin carboxyl carrier protein: VC184_12260; propionyl-CoA/long-chain acyl-CoA carboxylase carboxyl transferase subunit: VC184_12225.
* (2R)-O-Phospho-3-sulfolactate <=> (2R)-3-Sulfolactate. (2R)-O-Phospho-3-sulfolactate + H2O <=> (2R)-3-Sulfolactate + Orthophosphate (R05789, EC 3.1.3.71). Catalysed by 2-phosphosulfolactate phosphatase: VC184_14120.
* (2R)-3-Sulfolactate <=> 3-Sulfopyruvate. (2R)-3-Sulfolactate + NAD+ <=> 3-Sulfopyruvate + NADH + H+ (R07136, EC 1.1.1.37). Catalysed by malate dehydrogenase: VC184_01360.
* L-Arginine <=> L-Ornithine + Urea. L-Arginine + H2O <=> L-Ornithine + Urea (R00551, EC 3.5.3.1). Catalysed by arginase: VC184_11700.
* L-Aspartate <=> beta-Alanine. L-Aspartate <=> beta-Alanine + CO2 (R00489, EC 4.1.1.15). Catalysed by glutamate decarboxylase: VC184_07670.
* Propanoyl-CoA <=> Propenoyl-CoA. Propanoyl-CoA + Oxygen <=> Propenoyl-CoA + Hydrogen peroxide (R12356, EC 1.3.3.6). Catalysed by acyl-CoA oxidase: VC184_01230.
* O-Phospho-L-homoserine <=> L-Threonine. O-Phospho-L-homoserine + H2O <=> L-Threonine + Orthophosphate (R01466, EC 4.2.3.1). Catalysed by threonine synthase: thrC (VC184_10790), thrC (VC184_11185).
* Ascorbate <=> L-Ascorbate 6-phosphate. Protein N(pi)-phospho-L-histidine + Ascorbate <=> Protein histidine + L-Ascorbate 6-phosphate (R07671, EC 2.7.1.194). Catalysed by ascorbate PTS system EIIA or EIIAB component: VC184_10535; ascorbate PTS system EIIB component: VC184_10530; ascorbate PTS system EIIC component: VC184_10525.
* GTP <=> (8S)-3',8-Cyclo-7,8-dihydroguanosine 5'-triphosphate. GTP + S-Adenosyl-L-methionine + Reduced acceptor <=> (8S)-3',8-Cyclo-7,8-dihydroguanosine 5'-triphosphate + 5'-Deoxyadenosine + L-Methionine + Acceptor (R09394, EC 4.1.99.22). Catalysed by GTP 3',8-cyclase: moaA (VC184_04170).
* (8S)-3',8-Cyclo-7,8-dihydroguanosine 5'-triphosphate <=> Precursor Z. (8S)-3',8-Cyclo-7,8-dihydroguanosine 5'-triphosphate + H2O <=> Precursor Z + Diphosphate (R11372, EC 4.6.1.17). Catalysed by cyclic pyranopterin monophosphate synthase: moaC (VC184_04110).
* Adenylated molybdopterin <=> Molybdoenzyme molybdenum cofactor. Adenylated molybdopterin + Molybdate <=> Molybdoenzyme molybdenum cofactor + AMP + H2O (R09735, EC 2.10.1.1). Catalysed by molybdopterin molybdotransferase: glp (VC184_04115).
* L-Serine <=> Pyruvate. L-Serine <=> Pyruvate + Ammonia (R00220, EC 4.3.1.17, 4.3.1.19). Catalysed by L-serine dehydratase: VC184_03170; threonine dehydratase: ilvA.
* L-Glutamate + L-Cysteine <=> gamma-L-Glutamyl-L-cysteine. ATP + L-Glutamate + L-Cysteine <=> ADP + Orthophosphate + gamma-L-Glutamyl-L-cysteine (R00894, EC 6.3.2.2). Catalysed by glutamate---cysteine ligase / carboxylate-amine ligase: VC184_07045.
